Pentose phosphate pathway - Corynebacterium ulcerans 210932
KEGG pathway cun00030
Organism: Corynebacterium ulcerans 210932 (Prokaryotes > Bacteria > Actinomycetota > Corynebacterium)
The steps and any description are KEGG's general ones. This genome's genes are matched to them by orthology.
Class: Metabolism > Carbohydrate metabolism

## Pentose phosphate pathway (Pentose phosphate cycle) (module M00004, complete in this genome)
Step 1: beta-D-Glucose 6-phosphate => D-Glucono-1,5-lactone 6-phosphate. beta-D-Glucose 6-phosphate + NADP+ <=> D-Glucono-1,5-lactone 6-phosphate + NADPH + H+ (R02736, EC 1.1.1.363, 1.1.1.49). Catalysed by glucose-6-phosphate 1-dehydrogenase: zwf (Cul210932_1268). Alternatively: beta-D-Glucose 6-phosphate + NAD+ <=> D-Glucono-1,5-lactone 6-phosphate + NADH + H+ (R10907, EC 1.1.1.363). Catalysed by glucose-6-phosphate 1-dehydrogenase: zwf.
Step 2: D-Glucono-1,5-lactone 6-phosphate => 6-Phospho-D-gluconate. D-Glucono-1,5-lactone 6-phosphate + H2O <=> 6-Phospho-D-gluconate (R02035, EC 3.1.1.31). Catalysed by 6-phosphogluconolactonase: pgl (Cul210932_1270).
Step 3: 6-Phospho-D-gluconate => D-Ribulose 5-phosphate. 6-Phospho-D-gluconate + NADP+ <=> D-Ribulose 5-phosphate + CO2 + NADPH + H+ (R01528, EC 1.1.1.44). Catalysed by 6-phosphogluconate dehydrogenase: gnd (Cul210932_1113). Alternatively: 6-Phospho-D-gluconate + NAD+ <=> D-Ribulose 5-phosphate + CO2 + NADH + H+ (R10221, EC 1.1.1.343). Catalysed by 6-phosphogluconate dehydrogenase: gnd.
Step 4: D-Ribulose 5-phosphate <=> D-Xylulose 5-phosphate (R01529, EC 5.1.3.1). Catalysed by ribulose-phosphate 3-epimerase: rpe (Cul210932_1285).
Step 5: From the product of step 3: D-Ribulose 5-phosphate <=> D-Ribose 5-phosphate. D-Ribose 5-phosphate <=> D-Ribulose 5-phosphate (R01056, EC 5.3.1.6). Catalysed by ribose 5-phosphate isomerase B: ripB (Cul210932_1783).
Step 6: D-Ribose 5-phosphate + D-Xylulose 5-phosphate <=> Sedoheptulose 7-phosphate + D-Glyceraldehyde 3-phosphate. Sedoheptulose 7-phosphate + D-Glyceraldehyde 3-phosphate <=> D-Ribose 5-phosphate + D-Xylulose 5-phosphate (R01641, EC 2.2.1.1). Catalysed by transketolase: tkt (Cul210932_1266).
Step 7: Sedoheptulose 7-phosphate + D-Glyceraldehyde 3-phosphate <=> D-Erythrose 4-phosphate + D-Fructose 6-phosphate (R08575, EC 2.2.1.2). Catalysed by transaldolase: tal (Cul210932_1267).
Step 8: D-Erythrose 4-phosphate + D-Xylulose 5-phosphate <=> D-Fructose 6-phosphate + D-Glyceraldehyde 3-phosphate. D-Fructose 6-phosphate + D-Glyceraldehyde 3-phosphate <=> D-Erythrose 4-phosphate + D-Xylulose 5-phosphate (R01067, EC 2.2.1.1). Catalysed by transketolase: tkt.
Step 9: D-Fructose 6-phosphate <=> alpha-D-Glucose 6-phosphate. alpha-D-Glucose 6-phosphate <=> D-Fructose 6-phosphate (R13199, EC 5.3.1.9). Catalysed by glucose-6-phosphate isomerase: pgi (Cul210932_0718).
Step 10: alpha-D-Glucose 6-phosphate <=> beta-D-Glucose 6-phosphate (R02739, EC 5.3.1.9). Catalysed by glucose-6-phosphate isomerase: pgi.

## Formaldehyde assimilation, ribulose monophosphate pathway (module M00345, partly present)
Step 1: D-Ribulose 5-phosphate + Formaldehyde <=> D-arabino-Hex-3-ulose 6-phosphate. Reaction R05338. No gene is listed for this step.
Step 2: D-arabino-Hex-3-ulose 6-phosphate <=> D-Fructose 6-phosphate. Reaction R05339. No gene is listed for this step.
Step 3: D-Fructose 6-phosphate => D-Fructose 1,6-bisphosphate. ATP + D-Fructose 6-phosphate <=> ADP + D-Fructose 1,6-bisphosphate (R00756, EC 2.7.1.11). Catalysed by ATP-dependent phosphofructokinase / diphosphate-dependent phosphofructokinase: pfkA (Cul210932_0970).
Step 4: D-Fructose 1,6-bisphosphate <=> D-Glyceraldehyde 3-phosphate. D-Fructose 1,6-bisphosphate <=> Glycerone phosphate + D-Glyceraldehyde 3-phosphate (R01068, EC 4.1.2.13). Catalysed by fructose-bisphosphate aldolase, class II: fbaA (Cul210932_2069).

## Further reactions
  D-Ribose 5-phosphate <=> 5-Phospho-alpha-D-ribose 1-diphosphate. ATP + D-Ribose 5-phosphate <=> AMP + 5-Phospho-alpha-D-ribose 1-diphosphate (R01049, EC 2.7.6.1). Catalysed by ribose-phosphate pyrophosphokinase: prs (Cul210932_0785).
  D-Fructose 6-phosphate <=> D-Fructose 1,6-bisphosphate. Diphosphate + D-Fructose 6-phosphate <=> Orthophosphate + D-Fructose 1,6-bisphosphate (R00764, EC 2.7.1.90). Catalysed by ATP-dependent phosphofructokinase / diphosphate-dependent phosphofructokinase: pfkA.
  D-Fructose 1,6-bisphosphate => D-Fructose 6-phosphate. D-Fructose 1,6-bisphosphate + H2O <=> D-Fructose 6-phosphate + Orthophosphate (R00762, EC 3.1.3.11). Catalysed by fructose-1,6-bisphosphatase II: glpX (Cul210932_0823).
  alpha-D-Glucose 6-phosphate <=> beta-D-Fructose 6-phosphate (R02740, EC 5.3.1.9). Catalysed by glucose-6-phosphate isomerase: pgi.
  D-Gluconic acid => 6-Phospho-D-gluconate. ATP + D-Gluconic acid <=> ADP + 6-Phospho-D-gluconate (R01737, EC 2.7.1.12). Catalysed by gluconokinase: idnK (Cul210932_0200).
  D-Ribose <=> D-Ribose 5-phosphate. ATP + D-Ribose <=> ADP + D-Ribose 5-phosphate (R01051, EC 2.7.1.15). Catalysed by ribokinase: rbsK (Cul210932_0558).
  alpha-D-Ribose 1-phosphate <=> D-Ribose 5-phosphate (R01057, EC 5.4.2.2). Catalysed by phosphoglucomutase: pgm (Cul210932_1872).
  2-Deoxy-D-ribose 5-phosphate <=> D-Glyceraldehyde 3-phosphate. 2-Deoxy-D-ribose 5-phosphate <=> D-Glyceraldehyde 3-phosphate + Acetaldehyde (R01066, EC 4.1.2.4). Catalysed by deoxyribose-phosphate aldolase: deoC2 (Cul210932_0306), deoC1 (Cul210932_0227).
  Deoxyribose <=> 2-Deoxy-D-ribose 5-phosphate. 2-Deoxy-D-ribose 5-phosphate + ADP <=> Deoxyribose + ATP (R02750, EC 2.7.1.15). Catalysed by ribokinase: rbsK.

## Modules complete in this genome
  Pentose phosphate pathway (Pentose phosphate cycle) (M00004)
  PRPP biosynthesis, ribose-5P => PRPP (M00005)
  Pentose phosphate pathway, oxidative phase, glucose-6P => ribulose-5P (M00006)
  Pentose phosphate pathway, non-oxidative phase, fructose-6P => ribose-5P (M00007)
